AGORA2 Enterococcus faecalis B3042: Starch and sucrose metabolism
Organism: Enterococcus faecalis B3042
10 reactions and 12 genes.

1. 1,4-beta-D-Glucan glucohydrolase, EC 3.2.1.21
   cellobiose + H2O => 2 D-glucose  (cytosol)
   Genes: SAE_RS10565 or SAE_RS13475 or SAE_RS11725 or SAE_RS11700

2. beta-glucosidase (methyl-alpha-D-glucoside), EC 3.2.1.21
   H2O + alpha-Methyl-D-glucoside <=> D-glucose + methanol  (cytosol)
   Genes: SAE_RS11725 or SAE_RS11700 or SAE_RS10565 or SAE_RS13475

3. beta-glucosidase, EC 3.2.1.21
   H2O + beta-Methylglucoside <=> D-glucose + methanol  (cytosol)
   Genes: SAE_RS13475 or SAE_RS10565 or SAE_RS11700 or SAE_RS11725

4. Maltose phosphorylase, EC 2.4.1.8
   Maltose + phosphate <=> beta D-Glucose 1-phosphate + D-glucose  (cytosol)
   Genes: unknown gene and SAE_RS10260

5. alpha,alpha-Trehalose:orthophosphate beta-D-glucosyltransferase, EC 2.4.1.64
   phosphate + Trehalose <=> beta D-Glucose 1-phosphate + D-glucose  (cytosol)
   Genes: SAE_RS10260 and unknown gene

6. beta-fructofuranosidase, EC 3.2.1.26
   H2O + Sucrose 6-phosphate => D-Fructose + D-Glucose 6-phosphate  (cytosol)

7. trehalose 6-phosphate:phosphate b-D-glucosyltransferase, EC 2.4.1.216
   phosphate + alpha,alpha-Trehalose 6-phosphate <=> D-Glucose 1-phosphate + D-Glucose 6-phosphate  (cytosol)
   Genes: SAE_RS06175

8. Alpha-Glucosidase, EC 3.2.1.20
   H2O + Maltose => 2 D-glucose  (cytosol)
   Genes: SAE_RS12250 or SAE_RS14495

9. maltose-6-phosphate hydrolase, EC 3.2.1.122
   H2O + Maltose 6-phosphate => D-Glucose 6-phosphate + D-glucose  (cytosol)

10. maltose O-acetyltransferase, EC 2.3.1.79
   Acetyl-CoA + Maltose <=> Acetyl-maltose + CoA  (cytosol)
   Genes: SAE_RS20080 or SAE_RS10860 or SAE_RS05135 or SAE_RS05230